# Cardiolipin Biosynthesis CL(18:0/20:2(11Z,14Z)/22:6(4Z,7Z,10Z,13Z,16Z,19Z)/18:1(9Z)) (SMP0651074)

Organism: Rattus norvegicus
Category: Metabolite Pathway / Metabolic
Propagated by homology from SMP02

## Description
Cardiolipin (CL) is an important component of the inner mitochondrial membrane where it constitutes about 20% of the total lipid composition. It is essential for the optimal function of numerous enzymes that are involved in mitochondrial energy metabolism (Wikipedia). Cardiolipin biosynthesis occurs mainly in the mitochondria, but there also exists an alternative synthesis route for CDP-diacylglycerol that takes place in the endoplasmic reticulum. This second route may supplement this pathway. All membrane-localized enzymes are coloured dark green in the image. First, dihydroxyacetone phosphate (or glycerone phosphate) from glycolysis is used by the cytosolic enzyme glycerol-3-phosphate dehydrogenase [NAD(+)] to synthesize sn-glycerol 3-phosphate. Second, the mitochondrial outer membrane enzyme glycerol-3-phosphate acyltransferase esterifies an acyl-group to the sn-1 position of sn-glycerol 3-phosphate to form 1-acyl-sn-glycerol 3-phosphate (lysophosphatidic acid or LPA). Third, the enzyme 1-acyl-sn-glycerol-3-phosphate acyltransferase converts LPA into phosphatidic acid (PA or 1,2-diacyl-sn-glycerol 3-phosphate) by esterifying an acyl-group to the sn-2 position of the glycerol backbone. PA is then transferred to the inner mitochondrial membrane to continue cardiolipin synthesis. Fourth, magnesium-dependent phosphatidate cytidylyltransferase catalyzes the conversion of PA into CDP-diacylglycerol. Fifth, CDP-diacylglycerol--glycerol-3-phosphate 3-phosphatidyltransferase synthesizes phosphatidylglycerophosphate (PGP). Sixth, phosphatidylglycerophosphatase and protein-tyrosine phosphatase dephosphorylates PGP to form phosphatidylglycerol (PG). Last, cardiolipin synthase catalyzes the synthesis of cardiolipin by transferring a phosphatidyl group from a second CDP-diacylglycerol to PG. It requires a divalent metal cation cofactor.

## References
PMID 15057822, PMID 22673903, PMID 15489334, PMID 15632090